AGORA2 Helicobacter pylori PeCan18, a genome-scale metabolic model of Helicobacter pylori PeCan18: subsystems with one or two reactions
Reactions are grouped by the subsystem they have in other AGORA2 strains.

Ascorbate and aldarate metabolism
1. 2-Dehydro-3-deoxy-L-arabinonate hydro-lyase (2DDPENTHL), EC 4.2.1.43
   2-Dehydro-3-deoxy-L-pentonate -> 2,5-Dioxopentanoate + H2O  (cytoplasm)
   Genes: HPPC18_RS00230 or WP_000659867.1
2. L-Gulono-1,4-lactone lactonohydrolase (LGCN14LACH)
   L-gulono-1,4-lactone + H2O <-> L-gulonate + H+  (cytoplasm)
   Genes: WP_000173924.1

Benzoate degradation
1. 4-oxalocrotonate tautomerase (2HMCOXT), EC 5.3.2.6
   2-Hydroxymuconate <-> 4-Oxalocrotonate  (cytoplasm)
   Genes: HPPC18_RS04480

Butanoate metabolism
1. 2-hydroxyglutarate dehydrogenase (2HYDOGDH), EC 1.1.99.2
   2-Oxoglutarate + H+ + NADH <-> 2-hydroxyglutarate + NAD+  (cytoplasm)
   Genes: WP_000285083.1

Zeatin biosynthesis
1. 2-Isopentenyl-diphosphate:ATP delta2-isopentenyltransferase (2IPDPIPT)
   ATP + Dimethylallyl diphosphate + H+ <-> Isopentenyladenosine-5-triphosphate + Diphosphate  (cytoplasm)
   Genes: HPPC18_RS06090 or WP_000636094.1
2. 2-Isopentenyl-diphosphate:ADP delta2-isopentenyltransferase (IPDPIPT)
   ADP + Dimethylallyl diphosphate + H+ <-> Isopnetenyladenosine-5-diphosphate + Diphosphate  (cytoplasm)
   Genes: WP_000636094.1 or HPPC18_RS06090

Carbon fixation pathways in prokaryotes
1. 3-Hydroxypropionyl-CoA hydro-lyase (3HPCOAHL)
   3-hydroxypropanoyl-CoA(4-) <-> H2O + acryloyl-CoA(4-)  (cytoplasm)
   Genes: WP_001124028.1 or HPPC18_RS05380

Aminobenzoate degradation
1. 4 hydroxybenzoate carboxy lyase phenol forming (4HBZCL)
   4-hydroxybenzoate + H+ <-> CO2 + Phenol  (cytoplasm)
   Genes: WP_000226141.1
2. Acylamide aminohydrolase (BZAMAH), EC 3.5.1.4
   Benzamide + H2O -> benzoate + Ammonium  (cytoplasm)
   Genes: HPPC18_RS01475

Plant polysaccharide degradation
1. UDP-apiose:apigenin 7-O-beta-D-glucoside 2-O-beta-D-apiofuranosyltransferase (ABGAFT)
   Apigenin 7-O-beta-D-glucoside + UDP-apiose <-> Apigenin 7-O-[beta-D-apiosyl-(1->2)-beta-D-glucoside] + H+ + UDP  (cytoplasm)
   Genes: HPPC18_RS01410

Nucleotide salvage pathway
1. Adenine Phosphoribosyltransferase (ADPT), EC 2.4.2.7, 2.4.2.8
   Adenine + 5-Phospho-alpha-D-ribose 1-diphosphate -> AMP + Diphosphate  (cytoplasm)
   Genes: HPPC18_RS02735 or WP_001006113.1
2. Guanine Phosphoribosyltransferase (GUAPRT), EC 2.4.2.22, 2.4.2.7, 2.4.2.8
   Guanine + 5-Phospho-alpha-D-ribose 1-diphosphate -> GMP + Diphosphate  (cytoplasm)
   Genes: HPPC18_RS03540

Atrazine degradation
1. biuret amidohydrolase (BUAMDH)
   Biuret + H2O <-> Allophanate + Ammonium  (cytoplasm)
   Genes: WP_001185862.1 or HPPC18_RS03830
2. Biuret amidohydrolase (BURTADH)
   Biuret + H2O + H+ <-> CO2 + Ammonium + Urea  (cytoplasm)
   Genes: WP_001185862.1 or HPPC18_RS03830

Transport, extracellular
1. Benzamide diffusion extracellular to periplasm (BZAMtex)
   Benzamide [extracellular] <-> Benzamide [periplasm]

C5-branched dibasic acid metabolism
1. (3S)-citryl-CoA oxaloacetate-lyase (acetyl-CoA-forming) (CCOAOAAL)
   (3S)-Citryl-CoA <-> Acetyl-CoA + H+ + Oxaloacetate  (cytoplasm)
   Genes: WP_000182682.1

Oxidative phosphorylation
1. Cytochrome c peroxidase (CCP), EC 1.11.1.5
   2 Ferrocytochrome C + Hydrogen peroxide + 2 H+ -> 2 Ferricytochrome c + 2 H2O  (cytoplasm)
   Genes: WP_014662397.1
2. Inorganic Diphosphatase (PPA), EC 3.6.1.1
   H2O + Diphosphate -> H+ + 2 phosphate  (cytoplasm)
   Genes: WP_001047378.1 or HPPC18_RS02970

Squalene and cholesterol synthesis
1. Diphosphomevalonate Decarboxylase, Cytosol (DPMVDc)
   (R)-5-Diphosphomevalonate + ATP -> ADP + CO2 + Isopentenyl diphosphate + phosphate  (cytoplasm)
   Genes: WP_014662359.1
2. (2E,6E)-farnesyl-diphosphate diphosphate-lyase(alpha-farnesene-forming) (FDPDPL)
   Farnesyl diphosphate <-> alpha-Farnesene + Diphosphate  (cytoplasm)
   Genes: WP_001093994.1 or HPPC18_RS03185

tRNA Charging
1. glutamyl-tRNA reductase (GLUTRR), EC 1.2.1.70
   L-Glutamyl-tRNA(Glu) + H+ + NADPH -> L-Glutamate 1-semialdehyde + NADP+ + tRNA (Glu)  (cytoplasm)
   Genes: HPPC18_RS01200 or WP_000418351.1
2. Glutamyl-tRNA synthetase (GLUTRS), EC 6.1.1.17
   ATP + L-glutamate + tRNA (Glu) -> AMP + L-Glutamyl-tRNA(Glu) + Diphosphate  (cytoplasm)
   Genes: HPPC18_RS02245

Glyoxylate and dicarboxylate metabolism
1. Glycolate oxidase (GLYCTO1), EC 1.1.3.15
   glycolate + O2 -> glyoxylate + Hydrogen peroxide  (cytoplasm)
   Genes: HPPC18_RS02415
2. (S)-2-Hydroxy-acid:oxygen 2-oxidoreductase (HAOR)
   O2 + (S)-2-Hydroxy acid <-> 2-Oxocarboxylate + Hydrogen peroxide  (cytoplasm)
   Genes: HPPC18_RS02415

Geraniol degradation
1. geranial:NAD+ oxidoreductase (GRNLOR)
   H2O + NAD+ + trans-Citral <-> Geranic acid + 2 H+ + NADH  (cytoplasm)
   Genes: HPPC18_RS05855 or WP_000860968.1

Tetrahydrobiopterin metabolism
1. GTP Cyclohydrolase I (GTPCI), EC 3.5.4.16
   GTP + H2O -> 7,8-dihydroneopterin 3-triphosphate(4-) + Formate + H+  (cytoplasm)
   Genes: 1163742.3.937_1.peg

Sphingolipid metabolism
1. Sphingomyelin Phosphodiesterase (HMR_0795), EC 3.1.4.12
   H2O + sphingomyelin betaine -> choline phosphate(1-) + N-acylsphingosine + H+  (cytoplasm)
   Genes: WP_001228597.1 or HPPC18_RS00545

Selenoamino acid metabolism
1. Cystathionine Gamma-Lyase (HMR_7137), EC 4.4.1.1
   H2O + selenomethionine <-> 2-Oxobutanoate + Methaneselenol + Ammonium  (cytoplasm)
   Genes: 1163742.3.113.peg
2. Selanocystathionine Beta-Synthase (SELCYSTS), EC 4.2.1.22
   Selenohomocysteine + L-serine -> H2O + Selenocystathionine  (cytoplasm)
   Genes: HPPC18_RS00560

Histidine metabolism
1. iad[c] amidohydrolase (INHINDH), EC 3.5.1.4
   H2O + Indole-3-acetamide -> indole-3-acetate + Ammonium  (cytoplasm)
   Genes: HPPC18_RS01475
2. Imidazolonepropionase (IZPN), EC 3.5.2.7
   4-Imidazolone-5-propanoate + H2O -> N-Formimidoyl-L-glutamate + H+  (cytoplasm)
   Genes: HPPC18_RS06865 or WP_000604428.1

Taurine and hypotaurine metabolism
1. 3-Sulfoalanine Carboxy-Lyase (LCYSTCBOXL), EC 4.1.1.15, 4.1.1.29
   L-cysteate(1-) + H+ -> CO2 + Taurine  (cytoplasm)
   Genes: WP_001158583.1 or HPPC18_RS05030
2. L-arginine:taurine amidinotransferase (TAUAT)
   L-arginine + Taurine <-> Ornithine + Taurocyamine  (cytoplasm)
   Genes: HPPC18_RS07075 or WP_001155155.1

Histone phosphorylation
1. [Protein]-L-serine epimerase (LSERE)
   Protein serine <-> [Protein]-D-serine  (cytoplasm)
   Genes: HPPC18_RS02620 or WP_000690389.1
2. ATP:protein-L-histidine N(pi)-phosphotransferase (PHPT)
   ATP + Protein histidine -> ADP + H+ + Protein N-pros-phosphohistidine  (cytoplasm)
   Genes: WP_000404853.1 or HPPC18_RS04380

Limonene and pinene degradation
1. cis-2-Methyl-5-isopropylhexa-2,5-dienal dehydrogenase (MIPHDDH)
   cis-2-Methyl-5-isopropylhexa-2,5-dienal + H2O + NAD+ <-> cis-2-Methyl-5-isopropylhexa-2,5-dienoic acid + 2 H+ + NADH  (cytoplasm)
   Genes: WP_000860968.1 or HPPC18_RS05855
2. trans-2-Methyl-5-isopropylhexa-2,5-dienal dehydrogenase (TMIPHDH)
   H2O + NAD+ + trans-2-Methyl-5-isopropylhexa-2,5-dienal <-> 2 H+ + NADH + trans-2-Methyl-5-isopropylhexa-2,5-dienoic acid  (cytoplasm)
   Genes: HPPC18_RS05855 or WP_000860968.1

Naphthalene degradation
1. Spore photoproduct lyase (EC 4.1.99.-) (NP2MSUCCS)
   2-Methylnaphthalene + Fumarate -> Naphthyl-2-methyl-succinic acid  (cytoplasm)
   Genes: WP_000603439.1

Cyanoamino acid metabolism
1. (Z)-phenylacetaldehyde-oxime hydro-lyase (PACALDOHL)
   (Z)-Phenylacetaldehyde oxime <-> Benzyl cyanide + H2O  (cytoplasm)
   Genes: HPPC18_RS04565 or WP_000917971.1

Starch and sucrose metabolism
1. Sucrose:sucrose 1F-beta-D-fructosyltransferase (S1FBFRCTSLT)
   2 Sucrose <-> 1F-beta-D-Fructosylsucrose + D-glucose  (cytoplasm)
   Genes: WP_000559470.1

Isoquinoline alkaloid biosynthesis
1. S-Adenosyl-L-methionine:unsaturated-phospholipid methyltransferase (SALMMT)
   S-Adenosyl-L-methionine + Phospholipid olefinic fatty acid <-> S-Adenosyl-L-homocysteine + H+ + Phospholipid methylene fatty acid  (cytoplasm)
   Genes: HPPC18_RS07135

Others
1. Peptide-methionine thioredoxin-disulfide S-oxidoreductase (TRDOXOX)
   H2O + Peptide-L-methionine + Oxidized thioredoxin <-> Peptide-L-methionine (R)-S-oxide + Reduced thioredoxin  (cytoplasm)
   Genes: HPPC18_RS01125 or WP_000866573.1

Unassigned
1. Isocitrate:NADP+ Oxidoreductase (Decarboxylating) Ec:1.1.1.42 (r0422)
   Isocitrate + NADP+ <-> oxalatosuccinate(3-) + H+ + NADPH  (cytoplasm)
   Genes: HPPC18_RS00150
2. Oxalosuccinate:NADP+ Oxidoreductase (Decarboxylating) Ec:1.1.1.42 (r0082)
   oxalatosuccinate(3-) + H+ -> 2-Oxoglutarate + CO2  (cytoplasm)
   Genes: HPPC18_RS00150

CoA catabolism
1. ATP:Pantothenate 4-Phosphotransferase (r0679), EC 2.7.1.33
   N-[(R)-pantothenoyl]-L-cysteinate + ATP <-> N-((R)-4-Phosphopantothenoyl)-L-cysteine + ADP + H+  (cytoplasm)
   Genes: WP_041200951.1

Bile acid synthesis
1. Alcohol Dehydrogenase Bile Acid Biosynthesis (r0739)
   NAD+ + 5beta-cholestane-3alpha,7alpha,26-triol <-> H+ + NADH + 3alpha,7alpha-dihydroxy-5beta-cholestan-26-al  (cytoplasm)
   Genes: HPPC18_RS05400